Path2Models BMID000000140956: Steroid hormone biosynthesis
Organism: Pseudomonas mendocina (strain NK-01)
3 reactions and 1 gene.
The model assigns no subsystems; reactions are grouped by the KEGG pathway of their KEGG reaction, so a group may be only a fragment of its pathway. Arrows are two-way because the pipeline did not curate directions.

1. Androsterone:NADP+ oxidoreductase (MNXR5672_i), EC 1.1.1.209, 1.1.1.213, 1.1.1.50
   H(+) + 5alpha-androstane-3,17-dione + NADPH ⇌ NADP(+) + androsterone  (intracellular)
   KEGG R02477

2. Testosterone:NADP+ 17-oxidoreductase (MNXR3030_i), EC 1.1.1.239, 1.1.1.51, 1.1.1.62, 1.1.1.63, 1.1.1.64
   H(+) + androstenedione + NADPH ⇌ testosterone + NADP(+)  (intracellular)
   Genes: MetaCyc_GIWS_919_MONOMER
   KEGG R01838

3. Pregnenolone:NAD+ 3-oxidoreductase (MNXR3037_i), EC 1.1.1.145, 1.1.1.51, 5.3.3.1
   H(+) + NADH(2-) + progesterone ⇌ pregnenolone + NAD(+)  (intracellular)
   Genes: MetaCyc_GIWS_919_MONOMER
   KEGG R02216